Fatty acid degradation in Salmonella choleraesuis (strain SC-B67)
Subsystem of Path2Models BMID000000140449, a genome-scale metabolic model of Salmonella choleraesuis (strain SC-B67). It holds 33 reactions and 18 genes.
The model assigns no subsystems; reactions are grouped by the KEGG pathway of their KEGG reaction, so a group may be only a fragment of its pathway. Arrows are two-way because the pipeline did not curate directions.

1. Palmitoyl-CoA:oxygen 2-oxidoreductase (MNXR54966_i), EC 1.3.3.6, 1.3.8.7, 1.3.8.8, 1.3.8.9, 1.3.99.-, 1.3.99.13, 1.3.99.3
   H(+) + palmitoyl-CoA + FAD ⇌ H(+) + FADH2 + (E)-hexadec-2-enoyl-CoA  (intracellular)
   Genes: SC0310 or SC0851

2. (S)-3-Hydroxyhexadecanoyl-CoA hydro-lyase (MNXR1871_i), EC 4.2.1.17, 4.2.1.74
   H2O + (E)-hexadec-2-enoyl-CoA ⇌ (S)-3-hydroxypalmitoyl-CoA  (intracellular)
   Genes: SC2390 or SC3880

3. (S)-3-Hydroxyhexadecanoyl-CoA:NAD+ oxidoreductase (MNXR2906_i), EC 1.1.1.211, 1.1.1.35
   H(+) + NADH(2-) + 3-oxopalmitoyl-CoA(4-) ⇌ NAD(+) + (S)-3-hydroxypalmitoyl-CoA  (intracellular)
   Genes: SC2390 or SC3880

4. (S)-3-Hydroxybutanoyl-CoA:NAD+ oxidoreductase (MNXR2899_i), EC 1.1.1.157, 1.1.1.211, 1.1.1.35
   H(+) + NADH(2-) + acetoacetyl-CoA(4-) ⇌ (S)-3-hydroxybutanoyl-CoA(4-) + NAD(+)  (intracellular)
   Genes: SC2390 or SC3880

5. (S)-3-Hydroxybutanoyl-CoA hydro-lyase (MNXR1863_i), EC 4.2.1.-, 4.2.1.116, 4.2.1.17, 4.2.1.55
   H2O + crotonoyl-CoA(4-) ⇌ (S)-3-hydroxybutanoyl-CoA(4-)  (intracellular)
   Genes: SC2390 or SC3880

6. (S)-3-Hydroxybutanoyl-CoA 3-epimerase (MNXR6494_i), EC 5.1.2.3
   (R)-3-hydroxybutanoyl-CoA(4-) ⇌ (S)-3-hydroxybutanoyl-CoA(4-)  (intracellular)
   Genes: SC2390 or SC3880

7. (S)-hydroxyhexanoyl-CoA:NAD+ oxidoreductase (MNXR2901_i), EC 1.1.1.211, 1.1.1.35
   H(+) + NADH(2-) + 3-oxohexanoyl-CoA ⇌ (S)-3-hydroxyhexanoyl-CoA + NAD(+)  (intracellular)
   Genes: SC2390 or SC3880

8. (S)-Hydroxyhexanoyl-CoA hydro-lyase (MNXR1866_i), EC 4.2.1.-, 4.2.1.17, 4.2.1.74
   H2O + trans-hex-2-enoyl-CoA ⇌ (S)-3-hydroxyhexanoyl-CoA  (intracellular)
   Genes: SC2390 or SC3880

9. (S)-hydroxyoctanoyl-CoA:NAD+ oxidoreductase (MNXR2902_i), EC 1.1.1.211, 1.1.1.35
   H(+) + NADH(2-) + 3-oxooctanoyl-CoA ⇌ (S)-3-hydroxyoctanoyl-CoA + NAD(+)  (intracellular)
   Genes: SC2390 or SC3880

10. (S)-Hydroxyoctanoyl-CoA hydro-lyase (MNXR1867_i), EC 4.2.1.17, 4.2.1.74
   H2O + trans-oct-2-enoyl-CoA ⇌ (S)-3-hydroxyoctanoyl-CoA  (intracellular)
   Genes: SC2390 or SC3880

11. (S)-hydroxydecanoyl-CoA:NAD+ oxidoreductase (MNXR2903_i), EC 1.1.1.211, 1.1.1.35
   H(+) + NADH(2-) + 3-oxodecanoyl-CoA ⇌ (S)-3-hydroxydecanoyl-CoA + NAD(+)  (intracellular)
   Genes: SC2390 or SC3880

12. (S)-Hydroxydecanoyl-CoA hydro-lyase (MNXR1868_i), EC 4.2.1.17, 4.2.1.74
   H2O + trans-dec-2-enoyl-CoA ⇌ (S)-3-hydroxydecanoyl-CoA  (intracellular)
   Genes: SC2390 or SC3880

13. (S)-3-hydroxydodecanoyl-CoA:NAD+ oxidoreductase (MNXR2904_i), EC 1.1.1.211, 1.1.1.35
   H(+) + NADH(2-) + 3-oxolauroyl-CoA ⇌ (S)-3-hydroxylauroyl-CoA + NAD(+)  (intracellular)
   Genes: SC2390 or SC3880

14. (S)-3-Hydroxydodecanoyl-CoA hydro-lyase (MNXR1869_i), EC 4.2.1.17, 4.2.1.74
   H2O + trans-dodec-2-enoyl-CoA(4-) ⇌ (S)-3-hydroxylauroyl-CoA  (intracellular)
   Genes: SC2390 or SC3880

15. primary_alcohol:NAD+ oxidoreductase (MNXR5765_i), EC 1.1.1.1, 1.1.1.71
   H(+) + NADH(2-) + aldehyde ⇌ NAD(+) + a primary alcohol  (intracellular)
   Genes: SC1568 or SC1622 or SC1744 or SC3934 or MetaCyc_GH9O_1491_MONOMER or MetaCyc_GH9O_1728_MONOMER or MetaCyc_GH9O_2684_MONOMER

16. (S)-3-Hydroxytetradecanoyl-CoA:NAD+ oxidoreductase (MNXR2905_i), EC 1.1.1.211, 1.1.1.35
   H(+) + NADH(2-) + 3-oxotetradecanoyl-CoA ⇌ (S)-3-hydroxytetradecanoyl-CoA + NAD(+)  (intracellular)
   Genes: SC2390 or SC3880

17. (S)-3-Hydroxytetradecanoyl-CoA hydro-lyase (MNXR1870_i), EC 4.2.1.17, 4.2.1.74
   H2O + trans-tetradec-2-enoyl-CoA ⇌ (S)-3-hydroxytetradecanoyl-CoA  (intracellular)
   Genes: SC2390 or SC3880

18. Decanoyl-CoA:(acceptor) 2,3-oxidoreductase (MNXR54963_i), EC 1.3.3.6, 1.3.8.7, 1.3.8.8, 1.3.99.-, 1.3.99.13, 1.3.99.3
   H(+) + FADH2 + trans-dec-2-enoyl-CoA ⇌ H(+) + decanoyl-CoA + FAD  (intracellular)
   Genes: SC0310 or SC0851

19. Decanoyl-CoA:acetyl-CoA C-acyltransferase (MNXR346_i), EC 2.3.1.155, 2.3.1.16, 2.3.1.9
   CoA + 3-oxolauroyl-CoA ⇌ acetyl-CoA(4-) + decanoyl-CoA  (intracellular)
   Genes: SC2391 or SC3879

20. butanoyl-CoA:acetyl-CoA C-butanoyltransferase (MNXR343_i), EC 2.3.1.155, 2.3.1.16, 2.3.1.9
   CoA + 3-oxohexanoyl-CoA ⇌ acetyl-CoA(4-) + butanoyl-CoA  (intracellular)
   Genes: SC2958 or SC2391 or SC3879

21. Hexanoyl-CoA:acetyl-CoA C-acyltransferase (MNXR344_i), EC 2.3.1.155, 2.3.1.16, 2.3.1.9
   CoA + 3-oxooctanoyl-CoA ⇌ acetyl-CoA(4-) + hexanoyl-CoA  (intracellular)
   Genes: SC2391 or SC3879

22. Octanoyl-CoA:acetyl-CoA C-acyltransferase (MNXR345_i), EC 2.3.1.155, 2.3.1.16, 2.3.1.9
   CoA + 3-oxodecanoyl-CoA ⇌ acetyl-CoA(4-) + octanoyl-CoA(4-)  (intracellular)
   Genes: SC2391 or SC3879

23. Lauroyl-CoA:acetyl-CoA C-acyltransferase (MNXR347_i), EC 2.3.1.155, 2.3.1.16, 2.3.1.9
   CoA + 3-oxotetradecanoyl-CoA ⇌ acetyl-CoA(4-) + lauroyl-CoA(4-)  (intracellular)
   Genes: SC2391 or SC3879

24. myristoyl-CoA:acetylCoA C-myristoyltransferase (MNXR348_i), EC 2.3.1.155, 2.3.1.16, 2.3.1.9
   CoA + 3-oxopalmitoyl-CoA(4-) ⇌ acetyl-CoA(4-) + myristoyl-CoA(4-)  (intracellular)
   Genes: SC2391 or SC3879

25. Acetyl-CoA:acetyl-CoA C-acetyltransferase (MNXR341_i), EC 2.3.1.16, 2.3.1.9
   CoA + acetoacetyl-CoA(4-) ⇌ 2 acetyl-CoA(4-)  (intracellular)
   Genes: SC2958

26. Tetradecanoyl-CoA:(acceptor) 2,3-oxidoreductase (MNXR54965_i), EC 1.3.3.6, 1.3.8.7, 1.3.8.8, 1.3.8.9, 1.3.99.-, 1.3.99.13, 1.3.99.3
   H(+) + myristoyl-CoA(4-) + FAD ⇌ H(+) + FADH2 + trans-tetradec-2-enoyl-CoA  (intracellular)
   Genes: SC0310 or SC0851

27. Lauroyl-CoA:(acceptor) 2,3-oxidoreductase (MNXR54964_i), EC 1.3.3.6, 1.3.8.7, 1.3.8.8, 1.3.99.-, 1.3.99.13, 1.3.99.3
   H(+) + lauroyl-CoA(4-) + FAD ⇌ H(+) + FADH2 + trans-dodec-2-enoyl-CoA(4-)  (intracellular)
   Genes: SC0310 or SC0851

28. Octanoyl-CoA:oxygen 2-oxidoreductase (MNXR54962_i), EC 1.3.3.6, 1.3.8.7, 1.3.8.8, 1.3.99.-, 1.3.99.13, 1.3.99.3
   H(+) + octanoyl-CoA(4-) + FAD ⇌ H(+) + FADH2 + trans-oct-2-enoyl-CoA  (intracellular)
   Genes: SC0310 or SC0851

29. Hexanoyl-CoA:(acceptor) 2,3-oxidoreductase (MNXR54961_i), EC 1.3.3.6, 1.3.8.1, 1.3.8.7, 1.3.8.8, 1.3.99.-, 1.3.99.13, 1.3.99.2, 1.3.99.3
   H(+) + FADH2 + trans-hex-2-enoyl-CoA ⇌ H(+) + hexanoyl-CoA + FAD  (intracellular)
   Genes: SC0310 or SC0851

30. Butanoyl-CoA:oxygen 2-oxidoreductase (MNXR54960_i), EC 1.3.3.6, 1.3.8.1, 1.3.8.7, 1.3.99.-, 1.3.99.2, 1.3.99.3
   H(+) + crotonoyl-CoA(4-) + FADH2 ⇌ H(+) + butanoyl-CoA + FAD  (intracellular)
   Genes: SC0310 or SC0851

31. Long-chain-fatty-acid:[acyl-carrier-protein] ligase (AMP-forming) (MNXR59248_i), EC 6.2.1.20
   ATP + oleate + holo-[acyl-carrier protein] ⇌ diphosphate(3-) + AMP + acyl-[acyl-carrier protein]  (intracellular)
   Genes: SC2949 or MetaCyc_GH9O_3736_MONOMER

32. Palmitate:CoA ligase (AMP-forming) (MNXR2003_i), EC 6.2.1.12, 6.2.1.3
   diphosphate(3-) + AMP + palmitoyl-CoA ⇌ palmitate + CoA + ATP  (intracellular)
   Genes: SC1811 or MetaCyc_GH9O_1395_MONOMER

33. cis,cis-3,6-Dodecadienoyl-CoA delta3-cis-delta2-trans-isomerase (MNXR41664_i), EC 5.3.3.8
   trans,cis-Lauro-2,6-dienoyl-CoA ⇌ cis,cis-3,6-Dodecadienoyl-CoA  (intracellular)
   Genes: SC2390 or SC3880

Genes: SC0310, SC0851, SC2390, SC3880, SC2949, MetaCyc_GH9O_3736_MONOMER, SC2958, SC2391, SC3879, SC1568, SC1622, SC1744, SC3934, MetaCyc_GH9O_1491_MONOMER, MetaCyc_GH9O_1728_MONOMER, MetaCyc_GH9O_2684_MONOMER, SC1811, MetaCyc_GH9O_1395_MONOMER